Alternate Carbon, Ascorbate and Aldarate Metabolism in an organism or community that the file does not name
Subsystem of SRR9221909.asm1 (Gibbons-Lab/2021_microbiome_course_data), a genome-scale metabolic model of an organism or community that the file does not name. It holds 3 reactions and 1 gene.
The model file names no subsystems; reactions are grouped by the subsystem or pathway that their identifiers have in BiGG, VMH, KEGG or MetaCyc, so a group may be only a fragment of its pathway.

1. 2 5 diketo D gluconate reductase
   2,5-diketo-D-gluconate + H+ + NADPH -> 2-Dehydro-D-gluconate + NADP+  (cytosol)
   Genes: k79_122_176

2. Ketoglutarate semialdehyde dehydrogenase
   2 5 Dioxopentanoate + H2O + NADP+ <-> 2-Oxoglutarate + 2 H+ + NADPH  (cytosol)

3. Glucoronate dehydrogenase
   D-Glucuronate + H2O + NAD+ <-> D-Glucarate + 2 H+ + NADH  (cytosol)